Pathway: Sesquiterpenoid and triterpenoid biosynthesis - Calothrix sp. PCC 6303
KEGG pathway calt00909
Organism: Calothrix sp. PCC 6303 (Prokaryotes > Bacteria > Cyanobacteriota > Calothrix)
The steps and any description are KEGG's general ones. This genome's genes are matched to them by orthology.
Class: Metabolism > Metabolism of terpenoids and polyketides

[Reactions]
- trans,trans-Farnesyl diphosphate => Presqualene diphosphate. 2 trans,trans-Farnesyl diphosphate <=> Diphosphate + Presqualene diphosphate (R00702, EC 2.5.1.21). Catalysed by farnesyl-diphosphate farnesyltransferase: Cal6303_3755.
- Presqualene diphosphate => Squalene. Presqualene diphosphate + NADPH + H+ <=> Diphosphate + Squalene + NADP+ (R02872, EC 2.5.1.21). Catalysed by farnesyl-diphosphate farnesyltransferase: Cal6303_3755.
- Squalene <=> Diploptene (R07322, EC 5.4.99.17). Catalysed by squalene-hopene/tetraprenyl-beta-curcumene cyclase: Cal6303_3753.
- Squalene => Diplopterol. Squalene + H2O <=> Diplopterol (R07323, EC 4.2.1.129). Catalysed by squalene-hopene/tetraprenyl-beta-curcumene cyclase: Cal6303_3753.
